Lactobacillus brevis subsp gravesensis ATCC 27305 (princebaban11-AxcGod/Cognibiota_Insilico): Exchange/demand reaction
Organism: Levilactobacillus brevis
6 reactions and 120 genes.
The model file names no subsystems; reactions are grouped by the subsystem or pathway that their identifiers have in BiGG, VMH, KEGG or MetaCyc, so a group may be only a fragment of its pathway.

- ATP-energy + H2O -> ADP + H+ + phosphate in the cytosol. Demand for ATP, Cytosolic, no gene assigned.
- -> DNA replication in the cytosol. DNA replication, encoded by (525310.3.peg.1172 and 525310.3.peg.1174 and 525310.3.peg.1177 and 525310.3.peg.1178 and 525310.3.peg.1181 and 525310.3.peg.1185 and 525310.3.peg.1835 and 525310.3.peg.1837 and 525310.3.peg.2129 and 525310.3.peg.2170 and 525310.3.peg.2183 and 525310.3.peg.2184 and 525310.3.peg.2194 and 525310.3.peg.2208 and 525310.3.peg.2314 and 525310.3.peg.2315 and 525310.3.peg.2329 and 525310.3.peg.2345 and 525310.3.peg.2410 and 525310.3.peg.2559 and 525310.3.peg.2565 and 525310.3.peg.2811) or (525310.3.peg.1172 and 525310.3.peg.1174 and 525310.3.peg.1177 and 525310.3.peg.1178 and 525310.3.peg.1181 and 525310.3.peg.1185 and 525310.3.peg.1835 and 525310.3.peg.1837 and 525310.3.peg.2129 and 525310.3.peg.2170 and 525310.3.peg.2183 and 525310.3.peg.2184 and 525310.3.peg.2194 and 525310.3.peg.2208 and 525310.3.peg.2314 and 525310.3.peg.2315 and 525310.3.peg.2329 and 525310.3.peg.2345 and 525310.3.peg.2410 and 525310.3.peg.2559 and 525310.3.peg.2565 and 525310.3.peg.2879) or (525310.3.peg.1172 and 525310.3.peg.1174 and 525310.3.peg.1177 and 525310.3.peg.1178 and 525310.3.peg.1181 and 525310.3.peg.1185 and 525310.3.peg.1835 and 525310.3.peg.1837 and 525310.3.peg.2170 and 525310.3.peg.2178 and 525310.3.peg.2183 and 525310.3.peg.2184 and 525310.3.peg.2194 and 525310.3.peg.2208 and 525310.3.peg.2314 and 525310.3.peg.2315 and 525310.3.peg.2329 and 525310.3.peg.2345 and 525310.3.peg.2410 and 525310.3.peg.2559 and 525310.3.peg.2565 and 525310.3.peg.2811) or (525310.3.peg.1172 and 525310.3.peg.1174 and 525310.3.peg.1177 and 525310.3.peg.1178 and 525310.3.peg.1181 and 525310.3.peg.1185 and 525310.3.peg.1835 and 525310.3.peg.1837 and 525310.3.peg.2170 and 525310.3.peg.2178 and 525310.3.peg.2183 and 525310.3.peg.2184 and 525310.3.peg.2194 and 525310.3.peg.2208 and 525310.3.peg.2314 and 525310.3.peg.2315 and 525310.3.peg.2329 and 525310.3.peg.2345 and 525310.3.peg.2410 and 525310.3.peg.2559 and 525310.3.peg.2565 and 525310.3.peg.2879).
- -> Protein biosynthesis in the cytosol. Protein biosynthesis, encoded by 525310.3.peg.1106 and 525310.3.peg.1107 and 525310.3.peg.1171 and 525310.3.peg.1180 and 525310.3.peg.1182 and 525310.3.peg.1184 and 525310.3.peg.1338 and 525310.3.peg.1786 and 525310.3.peg.1792 and 525310.3.peg.1793 and 525310.3.peg.1795 and 525310.3.peg.1796 and 525310.3.peg.1797 and 525310.3.peg.1798 and 525310.3.peg.1799 and 525310.3.peg.1800 and 525310.3.peg.1801 and 525310.3.peg.1802 and 525310.3.peg.1803 and 525310.3.peg.1804 and 525310.3.peg.1805 and 525310.3.peg.1806 and 525310.3.peg.1807 and 525310.3.peg.1808 and 525310.3.peg.1809 and 525310.3.peg.1810 and 525310.3.peg.1811 and 525310.3.peg.1812 and 525310.3.peg.1813 and 525310.3.peg.1814 and 525310.3.peg.1815 and 525310.3.peg.1819 and 525310.3.peg.1820 and 525310.3.peg.1821 and 525310.3.peg.1823 and 525310.3.peg.1828 and 525310.3.peg.1829 and 525310.3.peg.1839 and 525310.3.peg.1840 and 525310.3.peg.1841 and 525310.3.peg.2039 and 525310.3.peg.2045 and 525310.3.peg.2075 and 525310.3.peg.2119 and 525310.3.peg.2128 and 525310.3.peg.2153 and 525310.3.peg.2154 and 525310.3.peg.2161 and 525310.3.peg.2168 and 525310.3.peg.2169 and 525310.3.peg.2223 and 525310.3.peg.2321 and 525310.3.peg.2325 and 525310.3.peg.2336 and 525310.3.peg.2344 and 525310.3.peg.2361 and 525310.3.peg.2363 and 525310.3.peg.2379 and 525310.3.peg.2386 and 525310.3.peg.2387 and 525310.3.peg.2396 and 525310.3.peg.2406 and 525310.3.peg.2407 and 525310.3.peg.2409 and 525310.3.peg.2433 and 525310.3.peg.2465 and 525310.3.peg.2581 and 525310.3.peg.2582 and 525310.3.peg.2583 and 525310.3.peg.2588 and 525310.3.peg.2593 and 525310.3.peg.2594 and 525310.3.peg.2673 and 525310.3.peg.2679 and 525310.3.peg.2698 and 525310.3.peg.2717 and 525310.3.peg.2722 and 525310.3.peg.2760 and 525310.3.peg.2812 and 525310.3.peg.2813 and 525310.3.peg.968.
- -> RNA transcription in the cytosol. RNA transcription, encoded by (525310.3.peg.1170 and 525310.3.peg.1186 and 525310.3.peg.1187 and 525310.3.peg.1320 and 525310.3.peg.1790 and 525310.3.peg.1822 and 525310.3.peg.2131 and 525310.3.peg.2171 and 525310.3.peg.2197 and 525310.3.peg.2322 and 525310.3.peg.2330 and 525310.3.peg.2742) or (525310.3.peg.1170 and 525310.3.peg.1186 and 525310.3.peg.1187 and 525310.3.peg.1789 and 525310.3.peg.1790 and 525310.3.peg.1822 and 525310.3.peg.2131 and 525310.3.peg.2171 and 525310.3.peg.2197 and 525310.3.peg.2322 and 525310.3.peg.2330 and 525310.3.peg.2742 and 525310.3.peg.2852) or (525310.3.peg.1170 and 525310.3.peg.1186 and 525310.3.peg.1187 and 525310.3.peg.1790 and 525310.3.peg.1822 and 525310.3.peg.2131 and 525310.3.peg.2171 and 525310.3.peg.2197 and 525310.3.peg.2322 and 525310.3.peg.2330 and 525310.3.peg.2742 and 525310.3.peg.603).
Boundary reactions, cytosol, leaves the system: Glycolaldehyde; Sodium.

Genes: 525310.3.peg.1172, 525310.3.peg.1174, 525310.3.peg.1177, 525310.3.peg.1178, 525310.3.peg.1181, 525310.3.peg.1185, 525310.3.peg.1835, 525310.3.peg.1837, 525310.3.peg.2129, 525310.3.peg.2170, 525310.3.peg.2183, 525310.3.peg.2184, 525310.3.peg.2194, 525310.3.peg.2208, 525310.3.peg.2314, 525310.3.peg.2315, 525310.3.peg.2329, 525310.3.peg.2345, 525310.3.peg.2410, 525310.3.peg.2559, 525310.3.peg.2565, 525310.3.peg.2811, 525310.3.peg.2879, 525310.3.peg.2178, 525310.3.peg.1106, 525310.3.peg.1107, 525310.3.peg.1171, 525310.3.peg.1180, 525310.3.peg.1182, 525310.3.peg.1184, 525310.3.peg.1338, 525310.3.peg.1786, 525310.3.peg.1792, 525310.3.peg.1793, 525310.3.peg.1795, 525310.3.peg.1796, 525310.3.peg.1797, 525310.3.peg.1798, 525310.3.peg.1799, 525310.3.peg.1800, 525310.3.peg.1801, 525310.3.peg.1802, 525310.3.peg.1803, 525310.3.peg.1804, 525310.3.peg.1805, 525310.3.peg.1806, 525310.3.peg.1807, 525310.3.peg.1808, 525310.3.peg.1809, 525310.3.peg.1810, 525310.3.peg.1811, 525310.3.peg.1812, 525310.3.peg.1813, 525310.3.peg.1814, 525310.3.peg.1815, 525310.3.peg.1819, 525310.3.peg.1820, 525310.3.peg.1821, 525310.3.peg.1823, 525310.3.peg.1828, 525310.3.peg.1829, 525310.3.peg.1839, 525310.3.peg.1840, 525310.3.peg.1841, 525310.3.peg.2039, 525310.3.peg.2045, 525310.3.peg.2075, 525310.3.peg.2119, 525310.3.peg.2128, 525310.3.peg.2153, 525310.3.peg.2154, 525310.3.peg.2161, 525310.3.peg.2168, 525310.3.peg.2169, 525310.3.peg.2223, 525310.3.peg.2321, 525310.3.peg.2325, 525310.3.peg.2336, 525310.3.peg.2344, 525310.3.peg.2361, 525310.3.peg.2363, 525310.3.peg.2379, 525310.3.peg.2386, 525310.3.peg.2387, 525310.3.peg.2396, 525310.3.peg.2406, 525310.3.peg.2407, 525310.3.peg.2409, 525310.3.peg.2433, 525310.3.peg.2465, 525310.3.peg.2581, 525310.3.peg.2582, 525310.3.peg.2583, 525310.3.peg.2588, 525310.3.peg.2593, 525310.3.peg.2594, 525310.3.peg.2673, 525310.3.peg.2679, 525310.3.peg.2698, 525310.3.peg.2717, 525310.3.peg.2722, 525310.3.peg.2760, 525310.3.peg.2812, 525310.3.peg.2813, 525310.3.peg.968, 525310.3.peg.1170, 525310.3.peg.1186, 525310.3.peg.1187, 525310.3.peg.1320, 525310.3.peg.1790, 525310.3.peg.1822, 525310.3.peg.2131, 525310.3.peg.2171, 525310.3.peg.2197, 525310.3.peg.2322, 525310.3.peg.2330, 525310.3.peg.2742, 525310.3.peg.1789, 525310.3.peg.2852, 525310.3.peg.603